indole-3-acetate biosynthesis II in Enterobacter hormaechei
Subsystem of Enterobacter-Hormaechei (paromita98/RECONSTRUCTION-OF-GENOME-SCALE-METABOLIC-MODEL), a genome-scale metabolic model of Enterobacter hormaechei. It holds 9 reactions and 2 genes.

1. Acetamide amidohydrolase, EC 3.5.1.4
   H2O + Acetamide → NH3 + Acetate  (cytosol)

2. L-Tryptophan:2-oxoglutarate aminotransferase, EC 2.6.1.1, 2.6.1.57, 2.6.1.27
   2-Oxoglutarate + L-Tryptophan ⇌ L-Glutamate + Indolepyruvate  (cytosol)
   Genes: NZ_CP035385_1_1581564_1580377 or NZ_CP035385_1_326841_328031

3. 5-Hydroxy-L-tryptophan:2-oxoglutarate aminotransferase, EC 2.6.1.1, 2.6.1.57, 2.6.1.27
   2-Oxoglutarate + 5-Hydroxy-L-tryptophan ⇌ L-Glutamate + 5-Hydroxyindolepyruvate  (cytosol)
   Genes: NZ_CP035385_1_1581564_1580377 or NZ_CP035385_1_326841_328031

4. 2-phenylacetamide amidohydrolase, EC 3.5.1.4
   H2O + H+ + 2-Phenylacetamide → NH3 + PACT  (cytosol)

5. Indole-3-acetamide amidohydrolase, EC 3.5.1.4
   H2O + Indole-3-acetamide → NH3 + Indoleacetate  (cytosol)

6. 4-Guanidinobutanamide amidohydrolase, EC 3.5.1.4
   H2O + 4-Guanidinobutanamide → NH3 + 4-Guanidinobutanoate  (cytosol)

7. AMID5, EC 3.5.1.4
   H2O + Acrylamide → NH3 + Acrylate  (cytosol)

8. Acylamide aminohydrolase, EC 3.5.1.4
   H2O + Benzamide → NH3 + Benzoate  (cytosol)

9. Monocarboxylic acid amide amidohydrolase, EC 3.5.1.4
   H2O + Monocarboxylic acid amide → NH3 + Carboxylic acid  (cytosol)